Sulfur cycle - Slackia exigua
KEGG pathway seig01320
Organism: Slackia exigua (Prokaryotes > Bacteria > Actinomycetota > Slackia)
The steps and any description are KEGG's general ones. This genome's genes are matched to them by orthology.
Only part of this genome's gene assignments is listed here.
Class: Pathway map

Sulfur is one of the six most common chemical elements CHNOPS that constitute living organisms. This map shows a biogeochemical cycle of sulfur compounds and how different microorganisms are responsible for chemical transformations under different environments including atmospheric, hydrospheric and lithospheric environments. Details of chemical reactions and responsible enzymes are shown in map00920 for Sulfur metabolism. Here chemical transformations are represented by KEGG modules, including sulfur reduction from elemental sulfur to hydrogen sulfide by sulfur-reducing bacteria and archaea, sulfide oxidation from hydrogen sulfide to elemental sulfur by sulfur-oxidizing phototrophs, sulfur oxidataion from thiosulfate to sulfate by sulfur-oxidizing chemotrophs, dissimilatory sulfate reduction by sulfate-reducing bacteria and archaea, and assimilatory sulfate reduction by both prokaryotes and eukaryotes excluding animals.

## Reactions
* Hydrogen sulfide => L-Cysteine. O-Acetyl-L-serine + Hydrogen sulfide <=> L-Cysteine + Acetate (R00897, EC 2.5.1.47). Catalysed by cysteine synthase: cysK (M1L65_06500).

## Modules complete in this genome
* Cysteine biosynthesis, serine => cysteine (M00021)
